A KEGG organism pathway
Organism: Klebsiella pneumoniae subsp. pneumoniae NTUH-K2044 (serotype K1) (Prokaryotes > Bacteria > Enterobacteria > Klebsiella)
Derived from the reference map by orthology, which does not show that the pathway is active here.

Reaction sequence 1:
1) L-Lysine => Cadaverine. L-Lysine <=> Cadaverine + CO2 (R00462, EC 4.1.1.18). Catalysed by lysine decarboxylase: cadA (KP1_1410), ldcC (KP1_1043).
2) Cadaverine => 5-Aminopentanal. Cadaverine + 2-Oxoglutarate <=> 5-Aminopentanal + L-Glutamate (R12214, EC 2.6.1.82). Catalysed by putrescine aminotransferase: ygjG (KP1_4798).
3) 5-Aminopentanal => 5-Aminopentanoate. 5-Aminopentanal + NAD+ + H2O <=> 5-Aminopentanoate + NADH + H+ (R12215, EC 1.2.1.19). Catalysed by aminobutyraldehyde dehydrogenase: ydcW (KP1_2989).
4) 5-Aminopentanoate <=> 5-Oxopentanoate. 5-Aminopentanoate + 2-Oxoglutarate <=> 5-Oxopentanoate + L-Glutamate (R02274, EC 2.6.1.48). Catalysed by 4-aminobutyrate aminotransferase / (S)-3-amino-2-methylpropionate transaminase / 5-aminovalerate transaminase: gabT (KP1_1101).
5) 5-Oxopentanoate <=> Glutarate. 5-Oxopentanoate + NAD+ + H2O <=> Glutarate + NADH + H+ (R02401, EC 1.2.1.20). Catalysed by succinate-semialdehyde dehydrogenase / glutarate-semialdehyde dehydrogenase: KP1_0725, gabD (KP1_1102), KP1_1995.
6) Glutarate + 2-Oxoglutarate => (S)-2-Hydroxyglutarate + Succinate. Glutarate + 2-Oxoglutarate + Oxygen <=> (S)-2-Hydroxyglutarate + Succinate + CO2 (R12216, EC 1.14.11.64). Catalysed by glutarate dioxygenase: KP1_1104.
7) (S)-2-Hydroxyglutarate => 2-Oxoglutarate. (S)-2-Hydroxyglutarate + Quinone <=> 2-Oxoglutarate + Hydroquinone (R12217, EC 1.1.5.13). Catalysed by (S)-2-hydroxyglutarate dehydrogenase: KP1_1103.

Reaction sequence 2 (genes listed for only part of it):
1) L-Lysine => 5-Aminopentanamide. Reaction R00449. No gene is listed for this step.
2) 5-Aminopentanamide => 5-Aminopentanoate. Reaction R02273. No gene is listed for this step.
3) 5-Aminopentanoate <=> 5-Oxopentanoate. Reaction R02274 (gabT), as in step 4 of reaction sequence 1.
4) 5-Oxopentanoate <=> Glutarate. Reaction R02401 (KP1_0725, gabD, KP1_1995), as in step 5 of reaction sequence 1.
5) Glutarate + 2-Oxoglutarate => (S)-2-Hydroxyglutarate + Succinate. Reaction R12216 (KP1_1104), as in step 6 of reaction sequence 1.
6) (S)-2-Hydroxyglutarate => 2-Oxoglutarate. Reaction R12217 (KP1_1103), as in step 7 of reaction sequence 1.
7) From the product of step 4: Glutarate => Glutaryl-CoA. Reaction R13035. No gene is listed for this step.
8) Glutaryl-CoA => Crotonoyl-CoA. Reaction R02488. No gene is listed for this step.
9) Crotonoyl-CoA => (S)-3-Hydroxybutanoyl-CoA. (S)-3-Hydroxybutanoyl-CoA <=> Crotonoyl-CoA + H2O (R03026, EC 4.2.1.17). Catalysed by enoyl-CoA hydratase: paaF (KP1_2477); 3-hydroxyacyl-CoA dehydrogenase / enoyl-CoA hydratase / 3-hydroxybutyryl-CoA epimerase: yfcX (KP1_3973); 3-hydroxyacyl-CoA dehydrogenase / enoyl-CoA hydratase / 3-hydroxybutyryl-CoA epimerase / enoyl-CoA isomerase: fadB (KP1_0203).
10) (S)-3-Hydroxybutanoyl-CoA <=> Acetoacetyl-CoA. (S)-3-Hydroxybutanoyl-CoA + NAD+ <=> Acetoacetyl-CoA + NADH + H+ (R01975, EC 1.1.1.35). Catalysed by 3-hydroxyacyl-CoA dehydrogenase / enoyl-CoA hydratase / 3-hydroxybutyryl-CoA epimerase: yfcX; 3-hydroxyacyl-CoA dehydrogenase / enoyl-CoA hydratase / 3-hydroxybutyryl-CoA epimerase / enoyl-CoA isomerase: fadB.
11) Acetoacetyl-CoA => Acetyl-CoA. 2 Acetyl-CoA <=> CoA + Acetoacetyl-CoA (R00238, EC 2.3.1.9). Catalysed by acetyl-CoA C-acetyltransferase: yqeF (KP1_4545), KP1_3131, KP1_2745.

Further reactions:
* L-Lysine <=> D-Lysine (R00460, EC 5.1.1.10). Catalysed by amino-acid racemase: ygeA (KP1_4528).
* Delta1-Piperideine-2-carboxylate => L-Pipecolate. L-Pipecolate + NADP+ <=> Delta1-Piperideine-2-carboxylate + NADPH + H+ (R02203, EC 1.5.1.21). Catalysed by delta1-piperideine-2-carboxylate reductase: KP1_0749.
* 2-Oxoadipate => (R)-2-Hydroxyglutarate. 2-Oxoadipate + Oxygen <=> (R)-2-Hydroxyglutarate + CO2 (R13011, EC 1.13.11.93). Catalysed by 2-oxoadipate dioxygenase/decarboxylase: KP1_3014.
* (R)-2-Hydroxyglutarate <=> 2-Oxoglutarate (R13036, EC 1.1.-.-). Catalysed by (R)-2-hydroxyglutarate dehydrogenase: ydiJ (KP1_3259).
* [Dihydrolipoyllysine-residue succinyltransferase] S-glutaryldihydrolipoyllysine => Glutaryl-CoA. Glutaryl-CoA + Enzyme N6-(dihydrolipoyl)lysine <=> CoA + [Dihydrolipoyllysine-residue succinyltransferase] S-glutaryldihydrolipoyllysine (R02571, EC 2.3.1.61). Catalysed by 2-oxoglutarate dehydrogenase E2 component (dihydrolipoamide succinyltransferase): sucB (KP1_1688).
* Enzyme N6-(dihydrolipoyl)lysine => Enzyme N6-(lipoyl)lysine. Enzyme N6-(dihydrolipoyl)lysine + NAD+ <=> Enzyme N6-(lipoyl)lysine + NADH + H+ (R07618, EC 1.8.1.4). Catalysed by dihydrolipoyl dehydrogenase: acoD (KP1_1116), lpdA (KP1_0944).

The pathway described above: Lysine degradation - Klebsiella pneumoniae subsp. pneumoniae NTUH-K2044 (serotype K1)
KEGG pathway kpu00310
Class: Metabolism > Amino acid metabolism

Modules complete in this genome:
* Lysine degradation, bacteria, L-lysine => succinate (M00956)
